One subsystem of genome2 (anttonalberdi/metadeep), a genome-scale metabolic model of an organism or community that the file does not name: 5 reactions and 1 gene.
The model file names no subsystems; reactions are grouped by the subsystem or pathway that their identifiers have in BiGG, VMH, KEGG or MetaCyc, so a group may be only a fragment of its pathway.

reaction | equation | compartment | EC | gene rule | PMID
adenosylcobinamide-phosphate guanylyltransferase | H+ + adenosyl-cobinamide phosphate + GTP → adenosylcobinamide-GDP + diphosphate | cytosol | - | NODE_2209_length_17920_cov_42.317324_5 | -
ATP:adenosylcobinamide phosphotransferase | adenosylcobinamide + ATP → H+ + adenosyl-cobinamide phosphate + ADP | cytosol | - | NODE_2209_length_17920_cov_42.317324_5 | -
RXN-19342 | cob(II)inamide + a → [corrinoid adenosyltranferase]-cob(II)inamide | cytosol | - | - | -
RXN-19338 | a [reduced flavoprotein] + 2 [corrinoid adenosyltranferase]-cob(II)inamide → an [oxidized flavoprotein] + 2 H+ + 2 [corrinoid adenosyltranferase]-cob(I)inamide | cytosol | - | - | -
RXN-19343 | 2 ATP + 2 [corrinoid adenosyltranferase]-cob(I)inamide + 2 H+ → 2 adenosylcobinamide + 2 triphosphate + 2 a | cytosol | - | - | -

Subsystem: adenosylcobinamide-GDP salvage from cobinamide I